Biosynthesis of secondary metabolites - Sphingomonas paeninsulae (part 1 of 2)
KEGG pathway spha01110
Organism: Sphingomonas paeninsulae (Prokaryotes > Bacteria > Alphaproteobacteria > Sphingomonas)
Genes are placed on KEGG's reference pathway by orthology. The organism may not use every step.
Class: Pathway map

Valine/isoleucine biosynthesis, pyruvate => valine / 2-oxobutanoate => isoleucine (module M00019, complete in this genome):
1. Pyruvate <=> (S)-2-Acetolactate. (S)-2-Acetolactate + CO2 <=> 2 Pyruvate (R00226, EC 2.2.1.6). Catalysed by acetolactate synthase I/II/III large subunit: D3Y57_17015, D3Y57_17945, D3Y57_19780; acetolactate synthase I/III small subunit: ilvN (D3Y57_19775).
2. (S)-2-Acetolactate <=> 3-Hydroxy-3-methyl-2-oxobutanoic acid (R05071, EC 1.1.1.86). Catalysed by ketol-acid reductoisomerase: ilvC (D3Y57_19770).
3. 3-Hydroxy-3-methyl-2-oxobutanoic acid <=> (R)-2,3-Dihydroxy-3-methylbutanoate. (R)-2,3-Dihydroxy-3-methylbutanoate + NADP+ <=> 3-Hydroxy-3-methyl-2-oxobutanoic acid + NADPH + H+ (R04440, EC 1.1.1.86). Catalysed by ketol-acid reductoisomerase: ilvC.
- Alternative to steps 2-3: (S)-2-Acetolactate => (R)-2,3-Dihydroxy-3-methylbutanoate. (R)-2,3-Dihydroxy-3-methylbutanoate + NADP+ <=> (S)-2-Acetolactate + NADPH + H+ (R04439, EC 1.1.1.86). Catalysed by ketol-acid reductoisomerase: ilvC.
4. (R)-2,3-Dihydroxy-3-methylbutanoate <=> 3-Methyl-2-oxobutanoic acid. (R)-2,3-Dihydroxy-3-methylbutanoate <=> 3-Methyl-2-oxobutanoic acid + H2O (R04441, EC 4.2.1.9). Catalysed by dihydroxy-acid dehydratase: ilvD (D3Y57_18475).
5. 3-Methyl-2-oxobutanoic acid <=> L-Valine. L-Valine + 2-Oxoglutarate <=> 3-Methyl-2-oxobutanoic acid + L-Glutamate (R01214, EC 2.6.1.42). Catalysed by branched-chain amino acid aminotransferase: D3Y57_08205.
6. New starting compound: 2-Oxobutanoate <=> (S)-2-Aceto-2-hydroxybutanoate. Pyruvate + 2-Oxobutanoate <=> (S)-2-Aceto-2-hydroxybutanoate + CO2 (R08648, EC 2.2.1.6). Catalysed by acetolactate synthase I/II/III large subunit: D3Y57_17015, D3Y57_17945, D3Y57_19780; acetolactate synthase I/III small subunit: ilvN.
7. (S)-2-Aceto-2-hydroxybutanoate <=> (R)-3-Hydroxy-3-methyl-2-oxopentanoate (R05069, EC 1.1.1.86). Catalysed by ketol-acid reductoisomerase: ilvC.
8. (R)-3-Hydroxy-3-methyl-2-oxopentanoate <=> (R)-2,3-Dihydroxy-3-methylpentanoate. (R)-2,3-Dihydroxy-3-methylpentanoate + NADP+ <=> (R)-3-Hydroxy-3-methyl-2-oxopentanoate + NADPH + H+ (R05068, EC 1.1.1.86). Catalysed by ketol-acid reductoisomerase: ilvC.
9. (R)-2,3-Dihydroxy-3-methylpentanoate <=> (S)-3-Methyl-2-oxopentanoic acid. (R)-2,3-Dihydroxy-3-methylpentanoate <=> (S)-3-Methyl-2-oxopentanoic acid + H2O (R05070, EC 4.2.1.9). Catalysed by dihydroxy-acid dehydratase: ilvD.
10. (S)-3-Methyl-2-oxopentanoic acid <=> L-Isoleucine. L-Isoleucine + 2-Oxoglutarate <=> (S)-3-Methyl-2-oxopentanoic acid + L-Glutamate (R02199, EC 2.6.1.42). Catalysed by branched-chain amino acid aminotransferase: D3Y57_08205.

Histidine biosynthesis, PRPP => histidine (module M00026, complete in this genome):
1. 5-Phospho-alpha-D-ribose 1-diphosphate <=> 1-(5-Phospho-D-ribosyl)-ATP. 1-(5-Phospho-D-ribosyl)-ATP + Diphosphate <=> ATP + 5-Phospho-alpha-D-ribose 1-diphosphate (R01071, EC 2.4.2.17). Catalysed by ATP phosphoribosyltransferase: D3Y57_11565; ATP phosphoribosyltransferase regulatory subunit: D3Y57_13130.
2. 1-(5-Phospho-D-ribosyl)-ATP <=> Phosphoribosyl-AMP. 1-(5-Phospho-D-ribosyl)-ATP + H2O <=> Phosphoribosyl-AMP + Diphosphate (R04035, EC 3.6.1.31). Catalysed by phosphoribosyl-ATP pyrophosphohydrolase: D3Y57_10745.
3. Phosphoribosyl-AMP <=> 5-(5-Phospho-D-ribosylaminoformimino)-1-(5-phosphoribosyl)-imidazole-4-carboxamide. Phosphoribosyl-AMP + H2O <=> 5-(5-Phospho-D-ribosylaminoformimino)-1-(5-phosphoribosyl)-imidazole-4-carboxamide (R04037, EC 3.5.4.19). Catalysed by phosphoribosyl-AMP cyclohydrolase: hisI (D3Y57_18130).
4. 5-(5-Phospho-D-ribosylaminoformimino)-1-(5-phosphoribosyl)-imidazole-4-carboxamide <=> N-(5'-Phospho-D-1'-ribulosylformimino)-5-amino-1-(5''-phospho-D-ribosyl)-4-imidazolecarboxamide (R04640, EC 5.3.1.16). Catalysed by phosphoribosylformimino-5-aminoimidazole carboxamide ribotide isomerase: hisA (D3Y57_10735).
5. N-(5'-Phospho-D-1'-ribulosylformimino)-5-amino-1-(5''-phospho-D-ribosyl)-4-imidazolecarboxamide <=> D-erythro-1-(Imidazol-4-yl)glycerol 3-phosphate. N-(5'-Phospho-D-1'-ribulosylformimino)-5-amino-1-(5''-phospho-D-ribosyl)-4-imidazolecarboxamide + L-Glutamine <=> D-erythro-1-(Imidazol-4-yl)glycerol 3-phosphate + 1-(5'-Phosphoribosyl)-5-amino-4-imidazolecarboxamide + L-Glutamate (R04558, EC 4.3.2.10). Catalysed by imidazole glycerol-phosphate synthase subunit HisF: hisF (D3Y57_10740); imidazole glycerol-phosphate synthase subunit HisH: hisH (D3Y57_10730).
6. D-erythro-1-(Imidazol-4-yl)glycerol 3-phosphate <=> 3-(Imidazol-4-yl)-2-oxopropyl phosphate. D-erythro-1-(Imidazol-4-yl)glycerol 3-phosphate <=> 3-(Imidazol-4-yl)-2-oxopropyl phosphate + H2O (R03457, EC 4.2.1.19). Catalysed by imidazoleglycerol-phosphate dehydratase: hisB (D3Y57_10725).
7. 3-(Imidazol-4-yl)-2-oxopropyl phosphate <=> L-Histidinol phosphate. L-Histidinol phosphate + 2-Oxoglutarate <=> 3-(Imidazol-4-yl)-2-oxopropyl phosphate + L-Glutamate (R03243, EC 2.6.1.9). Catalysed by histidinol-phosphate aminotransferase: D3Y57_12505.
8. L-Histidinol phosphate <=> L-Histidinol. L-Histidinol phosphate + H2O <=> L-Histidinol + Orthophosphate (R03013, EC 3.1.3.15). Catalysed by histidinol-phosphatase: hisN (D3Y57_12550).
9. L-Histidinol <=> L-Histidinal. L-Histidinol + NAD+ <=> L-Histidinal + NADH + H+ (R03012, EC 1.1.1.23). Catalysed by histidinol dehydrogenase: hisD (D3Y57_11560).
10. L-Histidinal <=> L-Histidine. L-Histidinal + H2O + NAD+ <=> L-Histidine + NADH + H+ (R01163, EC 1.1.1.23). Catalysed by histidinol dehydrogenase: hisD.

Shikimate pathway, phosphoenolpyruvate + erythrose-4P => chorismate (module M00022, complete in this genome):
1. Phosphoenolpyruvate + D-Erythrose 4-phosphate <=> 2-Dehydro-3-deoxy-D-arabino-heptonate 7-phosphate. Phosphoenolpyruvate + D-Erythrose 4-phosphate + H2O <=> 2-Dehydro-3-deoxy-D-arabino-heptonate 7-phosphate + Orthophosphate (R01826, EC 2.5.1.54). Catalysed by 3-deoxy-7-phosphoheptulonate synthase: D3Y57_17885.
2. 2-Dehydro-3-deoxy-D-arabino-heptonate 7-phosphate <=> 3-Dehydroquinate. 2-Dehydro-3-deoxy-D-arabino-heptonate 7-phosphate <=> 3-Dehydroquinate + Orthophosphate (R03083, EC 4.2.3.4). Catalysed by 3-dehydroquinate synthase: D3Y57_18930.
3. 3-Dehydroquinate <=> 3-Dehydroshikimate. 3-Dehydroquinate <=> 3-Dehydroshikimate + H2O (R03084, EC 4.2.1.10). Catalysed by 3-dehydroquinate dehydratase II: aroQ (D3Y57_17000).
4. 3-Dehydroshikimate <=> Shikimate. Shikimate + NADP+ <=> 3-Dehydroshikimate + NADPH + H+ (R02413, EC 1.1.1.25). Catalysed by shikimate dehydrogenase: D3Y57_07490, aroE (D3Y57_12355).
5. Shikimate <=> Shikimate 3-phosphate. ATP + Shikimate <=> ADP + Shikimate 3-phosphate (R02412, EC 2.7.1.71). Catalysed by shikimate kinase: D3Y57_18935.
6. Shikimate 3-phosphate <=> 5-O-(1-Carboxyvinyl)-3-phosphoshikimate. Phosphoenolpyruvate + Shikimate 3-phosphate <=> Orthophosphate + 5-O-(1-Carboxyvinyl)-3-phosphoshikimate (R03460, EC 2.5.1.19). Catalysed by 3-phosphoshikimate 1-carboxyvinyltransferase: D3Y57_05600.
7. 5-O-(1-Carboxyvinyl)-3-phosphoshikimate <=> Chorismate. 5-O-(1-Carboxyvinyl)-3-phosphoshikimate <=> Chorismate + Orthophosphate (R01714, EC 4.2.3.5). Catalysed by chorismate synthase: D3Y57_10530.

Threonine biosynthesis, aspartate => homoserine => threonine (module M00018, complete in this genome):
1. L-Aspartate <=> 4-Phospho-L-aspartate. ATP + L-Aspartate <=> ADP + 4-Phospho-L-aspartate (R00480, EC 2.7.2.4). Catalysed by aspartate kinase: D3Y57_11725.
2. 4-Phospho-L-aspartate <=> L-Aspartate 4-semialdehyde. L-Aspartate 4-semialdehyde + Orthophosphate + NADP+ <=> 4-Phospho-L-aspartate + NADPH + H+ (R02291, EC 1.2.1.11). Catalysed by aspartate-semialdehyde dehydrogenase: D3Y57_06535.
3. L-Aspartate 4-semialdehyde <=> L-Homoserine. L-Homoserine + NAD+ <=> L-Aspartate 4-semialdehyde + NADH + H+ (R01773, EC 1.1.1.3). Catalysed by homoserine dehydrogenase: D3Y57_11900. Alternatively: L-Homoserine + NADP+ <=> L-Aspartate 4-semialdehyde + NADPH + H+ (R01775, EC 1.1.1.3). Catalysed by homoserine dehydrogenase: D3Y57_11900.
4. L-Homoserine <=> O-Phospho-L-homoserine. ATP + L-Homoserine <=> ADP + O-Phospho-L-homoserine (R01771, EC 2.7.1.39). Catalysed by homoserine kinase type II: thrB (D3Y57_16525).
5. O-Phospho-L-homoserine <=> L-Threonine. O-Phospho-L-homoserine + H2O <=> L-Threonine + Orthophosphate (R01466, EC 4.2.3.1). Catalysed by threonine synthase: D3Y57_10265.

Lycopene biosynthesis, geranylgeranyl-PP => lycopene (module M00097, complete in this genome):
1. Geranylgeranyl diphosphate <=> Prephytoene diphosphate. 2 Geranylgeranyl diphosphate <=> Diphosphate + Prephytoene diphosphate (R02065, EC 2.5.1.32). Catalysed by 15-cis-phytoene synthase: D3Y57_05890, D3Y57_11030.
2. Prephytoene diphosphate <=> 15-cis-Phytoene. Prephytoene diphosphate <=> Diphosphate + 15-cis-Phytoene (R04218, EC 2.5.1.32). Catalysed by 15-cis-phytoene synthase: D3Y57_05890, D3Y57_11030.
3. 15-cis-Phytoene <=> 15,9'-dicis-Phytofluene. Reaction R09653. No gene is listed for this step.
4. 15,9'-dicis-Phytofluene <=> 9,15,9'-tricis-zeta-Carotene. Reaction R09654. No gene is listed for this step.
5. 9,15,9'-tricis-zeta-Carotene <=> 9,9'-dicis-zeta-Carotene. Reaction R09655. No gene is listed for this step.
6. 9,9'-dicis-zeta-Carotene <=> 7,9,9'-tricis-Neurosporene. Reaction R09656. No gene is listed for this step.
7. 7,9,9'-tricis-Neurosporene <=> 7,9,7',9'-tetracis-Lycopene. Reaction R09658. No gene is listed for this step.
8. 7,9,7',9'-tetracis-Lycopene <=> Lycopene. Reaction R07512. No gene is listed for this step.
9. From the product of step 2: 15-cis-Phytoene <=> all-trans-Phytofluene. 15-cis-Phytoene + Acceptor <=> all-trans-Phytofluene + Reduced acceptor (R09692, EC 1.3.99.28, 1.3.99.29, 1.3.99.31). Catalysed by phytoene desaturase: D3Y57_11040.
10. all-trans-Phytofluene <=> all-trans-zeta-Carotene. all-trans-Phytofluene + Acceptor <=> all-trans-zeta-Carotene + Reduced acceptor (R04787, EC 1.3.99.28, 1.3.99.29, 1.3.99.31). Catalysed by phytoene desaturase: D3Y57_11040.
11. all-trans-zeta-Carotene <=> all-trans-Neurosporene. all-trans-zeta-Carotene + Reduced acceptor + Oxygen <=> all-trans-Neurosporene + 2 H2O + Acceptor (R04798, EC 1.3.99.26, 1.3.99.28, 1.3.99.31). Catalysed by phytoene desaturase: D3Y57_11040.
12. all-trans-Neurosporene <=> Lycopene. all-trans-Neurosporene + Reduced acceptor + Oxygen <=> Lycopene + Acceptor + 2 H2O (R04800, EC 1.3.99.26, 1.3.99.31). Catalysed by phytoene desaturase: D3Y57_11040.

Leucine biosynthesis, 2-oxoisovalerate => 2-oxoisocaproate (module M00432, complete in this genome):
1. 3-Methyl-2-oxobutanoic acid + Acetyl-CoA <=> alpha-Isopropylmalate. alpha-Isopropylmalate + CoA <=> Acetyl-CoA + 3-Methyl-2-oxobutanoic acid + H2O (R01213, EC 2.3.3.13). Catalysed by 2-isopropylmalate synthase: leuA (D3Y57_19760).
2. alpha-Isopropylmalate <=> (2R,3S)-3-Isopropylmalate. alpha-Isopropylmalate <=> 2-Isopropylmaleate + H2O (R03968, EC 4.2.1.33). Catalysed by 3-isopropylmalate/(R)-2-methylmalate dehydratase large subunit: D3Y57_07670, leuC (D3Y57_17040); 3-isopropylmalate/(R)-2-methylmalate dehydratase small subunit: leuD (D3Y57_07665), leuD (D3Y57_17050). Then: (2R,3S)-3-Isopropylmalate <=> 2-Isopropylmaleate + H2O (R04001, EC 4.2.1.33). Catalysed by 3-isopropylmalate/(R)-2-methylmalate dehydratase large subunit: D3Y57_07670, leuC; 3-isopropylmalate/(R)-2-methylmalate dehydratase small subunit: leuD.
3. (2R,3S)-3-Isopropylmalate => 4-Methyl-2-oxopentanoate. (2R,3S)-3-Isopropylmalate + NAD+ <=> (2S)-2-Isopropyl-3-oxosuccinate + NADH + H+ (R04426, EC 1.1.1.85). Catalysed by 3-isopropylmalate dehydrogenase: leuB (D3Y57_09730). Then: 4-Methyl-2-oxopentanoate + CO2 <=> (2S)-2-Isopropyl-3-oxosuccinate (R01652). Non-enzymatic.

Zeaxanthin biosynthesis, lycopene => beta-carotene => zeaxanthin (module M01045, complete in this genome):
1. Lycopene <=> gamma-Carotene (R05341, EC 5.5.1.19). Catalysed by lycopene beta-cyclase: crtY (D3Y57_11045).
2. gamma-Carotene <=> beta-Carotene (R03824, EC 5.5.1.19). Catalysed by lycopene beta-cyclase: crtY.
3. beta-Carotene <=> beta-Cryptoxanthin. beta-Carotene + 2 Reduced ferredoxin + H+ + Oxygen <=> beta-Cryptoxanthin + 2 Oxidized ferredoxin + H2O (R07558, EC 1.14.15.24). Catalysed by beta-carotene 3-hydroxylase: D3Y57_11885.
4. beta-Cryptoxanthin <=> Zeaxanthin. beta-Cryptoxanthin + 2 Reduced ferredoxin + H+ + Oxygen <=> Zeaxanthin + 2 Oxidized ferredoxin + H2O (R07559, EC 1.14.15.24). Catalysed by beta-carotene 3-hydroxylase: D3Y57_11885.

C5 isoprenoid biosynthesis, non-mevalonate pathway (module M00096, partly present):
1. D-Glyceraldehyde 3-phosphate + Pyruvate <=> 1-Deoxy-D-xylulose 5-phosphate. Pyruvate + D-Glyceraldehyde 3-phosphate <=> 1-Deoxy-D-xylulose 5-phosphate + CO2 (R05636, EC 2.2.1.7). Catalysed by 1-deoxy-D-xylulose-5-phosphate synthase: D3Y57_08245.
2. 1-Deoxy-D-xylulose 5-phosphate <=> 2-C-Methyl-D-erythritol 4-phosphate. 2-C-Methyl-D-erythritol 4-phosphate + NADP+ <=> 1-Deoxy-D-xylulose 5-phosphate + NADPH + H+ (R05688, EC 1.1.1.267). Catalysed by 1-deoxy-D-xylulose-5-phosphate reductoisomerase: D3Y57_06070.
3. 2-C-Methyl-D-erythritol 4-phosphate <=> 4-(Cytidine 5'-diphospho)-2-C-methyl-D-erythritol. 2-C-Methyl-D-erythritol 4-phosphate + CTP <=> 4-(Cytidine 5'-diphospho)-2-C-methyl-D-erythritol + Diphosphate (R05633, EC 2.7.7.60). Catalysed by 2-C-methyl-D-erythritol 4-phosphate cytidylyltransferase / 2-C-methyl-D-erythritol 2,4-cyclodiphosphate synthase: D3Y57_06360.
4. 4-(Cytidine 5'-diphospho)-2-C-methyl-D-erythritol <=> 2-Phospho-4-(cytidine 5'-diphospho)-2-C-methyl-D-erythritol. 4-(Cytidine 5'-diphospho)-2-C-methyl-D-erythritol + ATP <=> 2-Phospho-4-(cytidine 5'-diphospho)-2-C-methyl-D-erythritol + ADP (R05634, EC 2.7.1.148). Catalysed by 4-diphosphocytidyl-2-C-methyl-D-erythritol kinase: D3Y57_18470.
5. 2-Phospho-4-(cytidine 5'-diphospho)-2-C-methyl-D-erythritol <=> 2-C-Methyl-D-erythritol 2,4-cyclodiphosphate. 2-Phospho-4-(cytidine 5'-diphospho)-2-C-methyl-D-erythritol <=> 2-C-Methyl-D-erythritol 2,4-cyclodiphosphate + CMP (R05637, EC 4.6.1.12). Catalysed by 2-C-methyl-D-erythritol 4-phosphate cytidylyltransferase / 2-C-methyl-D-erythritol 2,4-cyclodiphosphate synthase: D3Y57_06360.
6. 2-C-Methyl-D-erythritol 2,4-cyclodiphosphate <=> 1-Hydroxy-2-methyl-2-butenyl 4-diphosphate. 2-C-Methyl-D-erythritol 2,4-cyclodiphosphate + 2 Reduced ferredoxin <=> 1-Hydroxy-2-methyl-2-butenyl 4-diphosphate + H2O + 2 Oxidized ferredoxin (R08689, EC 1.17.7.1). Catalysed by (E)-4-hydroxy-3-methylbut-2-enyl-diphosphate synthase: D3Y57_13420. Alternatively: 1-Hydroxy-2-methyl-2-butenyl 4-diphosphate + H2O + Oxidized flavodoxin <=> 2-C-Methyl-D-erythritol 2,4-cyclodiphosphate + Reduced flavodoxin (R10859, EC 1.17.7.3). Catalysed by (E)-4-hydroxy-3-methylbut-2-enyl-diphosphate synthase: D3Y57_13420.
7. 1-Hydroxy-2-methyl-2-butenyl 4-diphosphate <=> Isopentenyl diphosphate. 1-Hydroxy-2-methyl-2-butenyl 4-diphosphate + 2 Reduced ferredoxin + 2 H+ <=> Isopentenyl diphosphate + 2 Oxidized ferredoxin + H2O (R05884, EC 1.17.7.4). Catalysed by 4-hydroxy-3-methylbut-2-en-1-yl diphosphate reductase: D3Y57_16530.
8. Isopentenyl diphosphate <=> Dimethylallyl diphosphate. Reaction R01123. No gene is listed for this step.

Lysine biosynthesis, DAP aminotransferase pathway, aspartate => lysine (module M00527, partly present):
1. L-Aspartate <=> 4-Phospho-L-aspartate. Reaction R00480 (D3Y57_11725), as in step 1 of module M00018.
2. 4-Phospho-L-aspartate <=> L-Aspartate 4-semialdehyde. Reaction R02291 (D3Y57_06535), as in step 2 of module M00018.
3. L-Aspartate 4-semialdehyde <=> (2S,4S)-4-Hydroxy-2,3,4,5-tetrahydrodipicolinate. L-Aspartate 4-semialdehyde + Pyruvate <=> (2S,4S)-4-Hydroxy-2,3,4,5-tetrahydrodipicolinate + H2O (R10147, EC 4.3.3.7). Catalysed by 4-hydroxy-tetrahydrodipicolinate synthase: D3Y57_05980.
4. (2S,4S)-4-Hydroxy-2,3,4,5-tetrahydrodipicolinate <=> 2,3,4,5-Tetrahydrodipicolinate. 2,3,4,5-Tetrahydrodipicolinate + NAD+ + H2O <=> (2S,4S)-4-Hydroxy-2,3,4,5-tetrahydrodipicolinate + NADH + H+ (R04198, EC 1.17.1.8). Catalysed by 4-hydroxy-tetrahydrodipicolinate reductase: D3Y57_01630. Alternatively: 2,3,4,5-Tetrahydrodipicolinate + NADP+ + H2O <=> (2S,4S)-4-Hydroxy-2,3,4,5-tetrahydrodipicolinate + NADPH + H+ (R04199, EC 1.17.1.8). Catalysed by 4-hydroxy-tetrahydrodipicolinate reductase: D3Y57_01630.
5. 2,3,4,5-Tetrahydrodipicolinate <=> LL-2,6-Diaminoheptanedioate. Reaction R07613. No gene is listed for this step.
6. LL-2,6-Diaminoheptanedioate <=> meso-2,6-Diaminoheptanedioate (R02735, EC 5.1.1.7). Catalysed by diaminopimelate epimerase: D3Y57_06585.
7. meso-2,6-Diaminoheptanedioate <=> L-Lysine. meso-2,6-Diaminoheptanedioate <=> L-Lysine + CO2 (R00451, EC 4.1.1.20). Catalysed by diaminopimelate decarboxylase: D3Y57_01395, lysA (D3Y57_10590).

Riboflavin biosynthesis, plants and bacteria, GTP => riboflavin/FMN/FAD (module M00125, partly present):
1. GTP <=> 2,5-Diamino-6-(5-phospho-D-ribosylamino)pyrimidin-4(3H)-one. GTP + 4 H2O <=> Formate + 2,5-Diamino-6-(5-phospho-D-ribosylamino)pyrimidin-4(3H)-one + 2 Orthophosphate (R00425, EC 3.5.4.25). Catalysed by GTP cyclohydrolase II: ribA (D3Y57_12255); 3,4-dihydroxy 2-butanone 4-phosphate synthase / GTP cyclohydrolase II: ribB (D3Y57_09445).
2. 2,5-Diamino-6-(5-phospho-D-ribosylamino)pyrimidin-4(3H)-one <=> 5-Amino-6-(5'-phosphoribosylamino)uracil. Reaction R03459. No gene is listed for this step.
3. 5-Amino-6-(5'-phosphoribosylamino)uracil <=> 5-Amino-6-(5'-phospho-D-ribitylamino)uracil. Reaction R03458. No gene is listed for this step.
4. 5-Amino-6-(5'-phospho-D-ribitylamino)uracil <=> 5-Amino-6-(1-D-ribitylamino)uracil. Reaction R07280. No gene is listed for this step.
5. New starting compound: D-Ribulose 5-phosphate <=> L-3,4-Dihydroxybutan-2-one 4-phosphate. D-Ribulose 5-phosphate <=> L-3,4-Dihydroxybutan-2-one 4-phosphate + Formate (R07281, EC 4.1.99.12). Catalysed by 3,4-dihydroxy 2-butanone 4-phosphate synthase / GTP cyclohydrolase II: ribB.
6. 5-Amino-6-(1-D-ribitylamino)uracil + L-3,4-Dihydroxybutan-2-one 4-phosphate <=> 6,7-Dimethyl-8-(D-ribityl)lumazine. 5-Amino-6-(1-D-ribitylamino)uracil + L-3,4-Dihydroxybutan-2-one 4-phosphate <=> 6,7-Dimethyl-8-(D-ribityl)lumazine + 2 H2O + Orthophosphate (R04457, EC 2.5.1.78). Catalysed by 6,7-dimethyl-8-ribityllumazine synthase: D3Y57_09440.
7. 6,7-Dimethyl-8-(D-ribityl)lumazine <=> Riboflavin. 2 6,7-Dimethyl-8-(D-ribityl)lumazine <=> Riboflavin + 5-Amino-6-(1-D-ribitylamino)uracil (R00066, EC 2.5.1.9). Catalysed by riboflavin synthase: D3Y57_11360.
8. Riboflavin <=> FMN. ATP + Riboflavin <=> ADP + FMN (R00549, EC 2.7.1.26). Catalysed by riboflavin kinase / FMN adenylyltransferase: D3Y57_10480.
9. FMN <=> FAD. ATP + FMN <=> Diphosphate + FAD (R00161, EC 2.7.7.2). Catalysed by riboflavin kinase / FMN adenylyltransferase: D3Y57_10480.

Ubiquinone biosynthesis, prokaryotes, chorismate (+ polyprenyl-PP) => ubiquinol (module M00117, partly present):
1. Chorismate <=> 4-Hydroxybenzoate. Reaction R01302. No gene is listed for this step.
2. 4-Hydroxybenzoate + all-trans-Polyprenyl diphosphate <=> 4-Hydroxy-3-polyprenylbenzoate. all-trans-Polyprenyl diphosphate + 4-Hydroxybenzoate <=> 4-Hydroxy-3-polyprenylbenzoate + Diphosphate (R05000, EC 2.5.1.39). Catalysed by 4-hydroxybenzoate polyprenyltransferase: D3Y57_12615.
3. 4-Hydroxy-3-polyprenylbenzoate <=> 2-Polyprenylphenol. Reaction R04985. No gene is listed for this step.
4. 2-Polyprenylphenol <=> 2-Polyprenyl-6-hydroxyphenol. Reaction R08768. No gene is listed for this step.
5. 2-Polyprenyl-6-hydroxyphenol <=> 2-Polyprenyl-6-methoxyphenol. 2-Polyprenyl-6-hydroxyphenol + S-Adenosyl-L-methionine <=> 2-Polyprenyl-6-methoxyphenol + S-Adenosyl-L-homocysteine (R08769, EC 2.1.1.222). Catalysed by 2-polyprenyl-6-hydroxyphenyl methylase / 3-demethylubiquinone-9 3-methyltransferase: ubiG (D3Y57_11720).
6. 2-Polyprenyl-6-methoxyphenol <=> 2-Methoxy-6-all-trans-polyprenyl-1,4-benzoquinol. 2-Polyprenyl-6-methoxyphenol + Oxygen <=> 2-Methoxy-6-all-trans-polyprenyl-1,4-benzoquinol + H2O (R12658, EC 1.14.13.-). Catalysed by 2-octaprenyl-6-methoxyphenol hydroxylase: D3Y57_12235.
7. 2-Methoxy-6-all-trans-polyprenyl-1,4-benzoquinol <=> 5-Methoxy-2-methyl-3-(all-trans-polyprenyl)benzene-1,4-diol. S-Adenosyl-L-methionine + 2-Methoxy-6-all-trans-polyprenyl-1,4-benzoquinol <=> S-Adenosyl-L-homocysteine + 5-Methoxy-2-methyl-3-(all-trans-polyprenyl)benzene-1,4-diol (R09737, EC 2.1.1.201). Catalysed by demethylmenaquinone methyltransferase / 2-methoxy-6-polyprenyl-1,4-benzoquinol methylase: D3Y57_08285.
8. 5-Methoxy-2-methyl-3-(all-trans-polyprenyl)benzene-1,4-diol <=> 3-Demethylubiquinol. 5-Methoxy-2-methyl-3-(all-trans-polyprenyl)benzene-1,4-diol + Reduced acceptor + Oxygen <=> 3-Demethylubiquinol + Acceptor + H2O (R12067, EC 1.14.99.60). Catalysed by 3-demethoxyubiquinol 3-hydroxylase: D3Y57_13210.
9. 3-Demethylubiquinol <=> Ubiquinol. S-Adenosyl-L-methionine + 3-Demethylubiquinol <=> S-Adenosyl-L-homocysteine + Ubiquinol (R12657, EC 2.1.1.64). Catalysed by 2-polyprenyl-6-hydroxyphenyl methylase / 3-demethylubiquinone-9 3-methyltransferase: ubiG.

Heme biosynthesis, plants and bacteria, glutamate => heme (module M00121, partly present):
1. L-Glutamate <=> L-Glutamyl-tRNA(Glu). tRNA(Glu) + L-Glutamate + ATP <=> L-Glutamyl-tRNA(Glu) + Diphosphate + AMP (R05578, EC 6.1.1.17). Catalysed by glutamyl-tRNA synthetase: D3Y57_12135, D3Y57_18635.
2. L-Glutamyl-tRNA(Glu) <=> (S)-4-Amino-5-oxopentanoate. Reaction R04109. No gene is listed for this step.
3. (S)-4-Amino-5-oxopentanoate <=> 5-Aminolevulinate. Reaction R02272. No gene is listed for this step.
4. 5-Aminolevulinate <=> Porphobilinogen. 2 5-Aminolevulinate <=> Porphobilinogen + 2 H2O (R00036, EC 4.2.1.24). Catalysed by porphobilinogen synthase: hemB (D3Y57_18030).
5. Porphobilinogen <=> Hydroxymethylbilane. 4 Porphobilinogen + H2O <=> Hydroxymethylbilane + 4 Ammonia (R00084, EC 2.5.1.61). Catalysed by hydroxymethylbilane synthase: D3Y57_12195.
6. Hydroxymethylbilane <=> Uroporphyrinogen III. Hydroxymethylbilane <=> Uroporphyrinogen III + H2O (R03165, EC 4.2.1.75). Catalysed by uroporphyrinogen-III synthase: D3Y57_12200.
7. Uroporphyrinogen III <=> Coproporphyrinogen III. Uroporphyrinogen III <=> Coproporphyrinogen III + 4 CO2 (R03197, EC 4.1.1.37). Catalysed by uroporphyrinogen decarboxylase: D3Y57_12340.
8. Coproporphyrinogen III <=> Protoporphyrinogen IX. Coproporphyrinogen III + Oxygen <=> Protoporphyrinogen IX + 2 CO2 + 2 H2O (R03220, EC 1.3.3.3). Catalysed by coproporphyrinogen III oxidase: D3Y57_16395.
9. Protoporphyrinogen IX => Protoporphyrin. Protoporphyrinogen IX + 3 Acceptor <=> Protoporphyrin + 3 Reduced acceptor (R12605, EC 1.3.99.-). Catalysed by protoporphyrinogen IX oxidase: D3Y57_12335.
10. Protoporphyrin <=> Heme. Reaction R00310. No gene is listed for this step.

Siroheme biosynthesis, glutamyl-tRNA => siroheme (module M00846, partly present):
1. L-Glutamyl-tRNA(Glu) <=> (S)-4-Amino-5-oxopentanoate. Reaction R04109. No gene is listed for this step.
2. (S)-4-Amino-5-oxopentanoate <=> 5-Aminolevulinate. Reaction R02272. No gene is listed for this step.
3. 5-Aminolevulinate <=> Porphobilinogen. Reaction R00036 (hemB), as in step 4 of module M00121.
4. Porphobilinogen <=> Hydroxymethylbilane. Reaction R00084 (D3Y57_12195), as in step 5 of module M00121.
5. Hydroxymethylbilane <=> Uroporphyrinogen III. Reaction R03165 (D3Y57_12200), as in step 6 of module M00121.
6. Uroporphyrinogen III <=> Precorrin 2. 2 S-Adenosyl-L-methionine + Uroporphyrinogen III <=> 2 S-Adenosyl-L-homocysteine + Precorrin 2 (R03194, EC 2.1.1.107). Catalysed by uroporphyrin-III C-methyltransferase / precorrin-2 dehydrogenase / sirohydrochlorin ferrochelatase: D3Y57_10600; uroporphyrin-III C-methyltransferase: cobA (D3Y57_16645).
7. Precorrin 2 <=> Sirohydrochlorin. Precorrin 2 + NAD+ <=> Sirohydrochlorin + NADH + H+ (R03947, EC 1.3.1.76). Catalysed by uroporphyrin-III C-methyltransferase / precorrin-2 dehydrogenase / sirohydrochlorin ferrochelatase: D3Y57_10600.
8. Sirohydrochlorin <=> Siroheme. Siroheme + 2 H+ <=> Fe2+ + Sirohydrochlorin (R02864, EC 4.99.1.4). Catalysed by uroporphyrin-III C-methyltransferase / precorrin-2 dehydrogenase / sirohydrochlorin ferrochelatase: D3Y57_10600.

Tryptophan biosynthesis, chorismate => tryptophan (module M00023, partly present):
1. Chorismate <=> Anthranilate. Chorismate + Ammonia <=> Anthranilate + Pyruvate + H2O (R00985, EC 4.1.3.27). Catalysed by anthranilate synthase component I: D3Y57_18675; anthranilate synthase component II: D3Y57_18670. Alternatively: Chorismate + L-Glutamine <=> Anthranilate + Pyruvate + L-Glutamate (R00986, EC 4.1.3.27). Catalysed by anthranilate synthase component I: D3Y57_18675; anthranilate synthase component II: D3Y57_18670.
2. Anthranilate <=> N-(5-Phospho-D-ribosyl)anthranilate. Reaction R01073. No gene is listed for this step.
3. N-(5-Phospho-D-ribosyl)anthranilate <=> 1-(2-Carboxyphenylamino)-1-deoxy-D-ribulose 5-phosphate (R03509, EC 5.3.1.24). Catalysed by phosphoribosylanthranilate isomerase: D3Y57_18795.
4. 1-(2-Carboxyphenylamino)-1-deoxy-D-ribulose 5-phosphate <=> Indoleglycerol phosphate. 1-(2-Carboxyphenylamino)-1-deoxy-D-ribulose 5-phosphate <=> Indoleglycerol phosphate + CO2 + H2O (R03508, EC 4.1.1.48). Catalysed by indole-3-glycerol phosphate synthase: trpC (D3Y57_18660).
5. Indoleglycerol phosphate <=> L-Tryptophan. L-Serine + Indoleglycerol phosphate <=> L-Tryptophan + D-Glyceraldehyde 3-phosphate + H2O (R02722, EC 4.2.1.20). Catalysed by tryptophan synthase alpha chain: D3Y57_18785; tryptophan synthase beta chain: trpB (D3Y57_18790).

Glyoxylate cycle (module M00012, partly present):
1. Acetyl-CoA + Oxaloacetate <=> Citrate. Citrate + CoA <=> Acetyl-CoA + H2O + Oxaloacetate (R00351, EC 2.3.3.1). Catalysed by citrate synthase: D3Y57_18630.
2. Citrate <=> cis-Aconitate. Citrate <=> cis-Aconitate + H2O (R01325, EC 4.2.1.3). Catalysed by aconitate hydratase A / 2-methylisocitrate dehydratase: acnA (D3Y57_11690).
3. cis-Aconitate <=> Isocitrate. Isocitrate <=> cis-Aconitate + H2O (R01900, EC 4.2.1.3). Catalysed by aconitate hydratase A / 2-methylisocitrate dehydratase: acnA.
4. Isocitrate <=> Glyoxylate. Isocitrate <=> Succinate + Glyoxylate (R00479, EC 4.1.3.1). Catalysed by isocitrate/methylisocitrate lyase: D3Y57_09895.
5. Acetyl-CoA + Glyoxylate => (S)-Malate. Reaction R00472 or R00473 then R10612. No gene is listed for this step.
6. (S)-Malate <=> Oxaloacetate. (S)-Malate + NAD+ <=> Oxaloacetate + NADH + H+ (R00342, EC 1.1.1.37). Catalysed by malate dehydrogenase: mdh (D3Y57_17495).

Ornithine-ammonia cycle (module M00978, partly present):
1. Ammonia <=> L-Glutamine. ATP + L-Glutamate + Ammonia <=> ADP + Orthophosphate + L-Glutamine (R00253, EC 6.3.1.2). Catalysed by glutamine synthetase: glnA (D3Y57_08675).
2. L-Glutamine <=> Carbamoyl phosphate. 2 ATP + L-Glutamine + HCO3- + H2O <=> 2 ADP + Orthophosphate + L-Glutamate + Carbamoyl phosphate (R00575, EC 6.3.5.5). Catalysed by carbamoyl-phosphate synthase large subunit: D3Y57_05825; carbamoyl-phosphate synthase small subunit: D3Y57_05820.
3. Carbamoyl phosphate <=> L-Citrulline. Carbamoyl phosphate + L-Ornithine <=> Orthophosphate + L-Citrulline (R01398, EC 2.1.3.3). Catalysed by ornithine carbamoyltransferase: argF (D3Y57_16345).
4. L-Citrulline <=> N-(L-Arginino)succinate. ATP + L-Citrulline + L-Aspartate <=> AMP + Diphosphate + N-(L-Arginino)succinate (R01954, EC 6.3.4.5). Catalysed by argininosuccinate synthase: D3Y57_11155.
5. N-(L-Arginino)succinate <=> L-Arginine. N-(L-Arginino)succinate <=> Fumarate + L-Arginine (R01086, EC 4.3.2.1). Catalysed by argininosuccinate lyase: argH (D3Y57_10585).
6. L-Arginine <=> CO2 + Ammonia. Reaction R13308. No gene is listed for this step.

Phenylalanine biosynthesis, chorismate => phenylpyruvate => phenylalanine (module M00024, partly present):
1. Chorismate <=> Prephenate (R01715, EC 5.4.99.5). Catalysed by chorismate mutase: D3Y57_14505.
2. Prephenate <=> Phenylpyruvate. Prephenate <=> Phenylpyruvate + H2O + CO2 (R01373, EC 4.2.1.51). Catalysed by prephenate dehydratase: D3Y57_13160.
3. Phenylpyruvate <=> L-Phenylalanine. L-Phenylalanine + 2-Oxoglutarate <=> Phenylpyruvate + L-Glutamate (R00694, EC 2.6.1.9). Catalysed by histidinol-phosphate aminotransferase: D3Y57_12505.

Pantothenate biosynthesis, valine/L-aspartate => pantothenate (module M00119, partly present):
1. L-Valine <=> 3-Methyl-2-oxobutanoic acid. Reaction R01214 (D3Y57_08205), as in step 5 of module M00019.
2. 3-Methyl-2-oxobutanoic acid <=> 2-Dehydropantoate. 5,10-Methylenetetrahydrofolate + 3-Methyl-2-oxobutanoic acid + H2O <=> Tetrahydrofolate + 2-Dehydropantoate (R01226, EC 2.1.2.11). Catalysed by 3-methyl-2-oxobutanoate hydroxymethyltransferase: panB (D3Y57_08880).
3. 2-Dehydropantoate <=> (R)-Pantoate. Reaction R02472. No gene is listed for this step.
4. New starting compound: L-Aspartate <=> beta-Alanine. Reaction R00489. No gene is listed for this step.
5. (R)-Pantoate + beta-Alanine <=> Pantothenate. ATP + (R)-Pantoate + beta-Alanine <=> AMP + Diphosphate + Pantothenate (R02473, EC 6.3.2.1). Catalysed by pantoate--beta-alanine ligase: D3Y57_10045.

dTDP-L-Rha biosynthesis, Glc-1P => dTDP-L-Rha (module M00793, partly present):
1. D-Glucose 1-phosphate <=> dTDP-glucose. dTTP + D-Glucose 1-phosphate <=> Diphosphate + dTDP-glucose (R02328, EC 2.7.7.24). Catalysed by glucose-1-phosphate thymidylyltransferase: rfbA (D3Y57_09900).
2. dTDP-glucose <=> dTDP-4-oxo-6-deoxy-D-glucose. dTDP-glucose <=> dTDP-4-oxo-6-deoxy-D-glucose + H2O (R06513, EC 4.2.1.46). Catalysed by dTDP-glucose 4,6-dehydratase: rfbB (D3Y57_09915).
3. dTDP-4-oxo-6-deoxy-D-glucose <=> dTDP-4-dehydro-beta-L-rhamnose (R06514, EC 5.1.3.13). Catalysed by dTDP-4-dehydrorhamnose 3,5-epimerase: rfbC (D3Y57_09905).
4. dTDP-4-dehydro-beta-L-rhamnose <=> dTDP-L-rhamnose. Reaction R02777. No gene is listed for this step.

C10-C20 isoprenoid biosynthesis, bacteria (module M00364, partly present):
1. Dimethylallyl diphosphate + Isopentenyl diphosphate <=> Geranyl diphosphate. Dimethylallyl diphosphate + Isopentenyl diphosphate <=> Diphosphate + Geranyl diphosphate (R01658, EC 2.5.1.1). Catalysed by farnesyl diphosphate synthase: D3Y57_07920.
2. Geranyl diphosphate + Isopentenyl diphosphate <=> trans,trans-Farnesyl diphosphate. Geranyl diphosphate + Isopentenyl diphosphate <=> Diphosphate + trans,trans-Farnesyl diphosphate (R02003, EC 2.5.1.10). Catalysed by farnesyl diphosphate synthase: D3Y57_07920.
3. trans,trans-Farnesyl diphosphate + Isopentenyl diphosphate <=> Geranylgeranyl diphosphate. Reaction R02061. No gene is listed for this step.

Lutein biosynthesis, plants, lycopene => lutein (module M01040, partly present):
1. Lycopene <=> delta-Carotene. Reaction R06963. No gene is listed for this step.
2. delta-Carotene <=> alpha-Carotene (R06962, EC 5.5.1.19). Catalysed by lycopene beta-cyclase: crtY.
3. alpha-Carotene <=> Zeinoxanthin. alpha-Carotene + 2 Reduced ferredoxin + H+ + Oxygen <=> Zeinoxanthin + 2 Oxidized ferredoxin + H2O (R07530, EC 1.14.15.24). Catalysed by beta-carotene 3-hydroxylase: D3Y57_11885.
4. Zeinoxanthin <=> Lutein. Reaction R07531. No gene is listed for this step.

Further reactions:
- Delta7-Avenasterol <=> 5-Dehydroavenasterol. Delta7-Avenasterol + 2 Ferrocytochrome b5 + Oxygen + 2 H+ <=> 5-Dehydroavenasterol + 2 Ferricytochrome b5 + 2 H2O (R07486, EC 1.14.19.20). Catalysed by Delta7-sterol 5-desaturase: D3Y57_11060.
- Episterol <=> 5-Dehydroepisterol. Episterol + 2 Ferrocytochrome b5 + Oxygen + 2 H+ <=> 5-Dehydroepisterol + 2 Ferricytochrome b5 + 2 H2O (R07491, EC 1.14.19.20). Catalysed by Delta7-sterol 5-desaturase: D3Y57_11060.
- 3-Oxo-OPC8-CoA <=> OPC6-CoA. OPC6-CoA + Acetyl-CoA <=> CoA + 3-Oxo-OPC8-CoA (R07891, EC 2.3.1.16). Catalysed by acetyl-CoA acyltransferase: D3Y57_03615, D3Y57_08745, D3Y57_15400, D3Y57_15435.
- 3-Oxo-OPC6-CoA <=> OPC4-CoA. OPC4-CoA + Acetyl-CoA <=> CoA + 3-Oxo-OPC6-CoA (R07895, EC 2.3.1.16). Catalysed by acetyl-CoA acyltransferase: D3Y57_03615, D3Y57_08745, D3Y57_15400, D3Y57_15435.
- 3-Oxo-OPC4-CoA <=> (+)-7-Isojasmonic acid CoA. (+)-7-Isojasmonic acid CoA + Acetyl-CoA <=> CoA + 3-Oxo-OPC4-CoA (R07899, EC 2.3.1.16). Catalysed by acetyl-CoA acyltransferase: D3Y57_03615, D3Y57_08745, D3Y57_15400, D3Y57_15435.
- Acetyl-CoA <=> Acetoacetyl-CoA. 2 Acetyl-CoA <=> CoA + Acetoacetyl-CoA (R00238, EC 2.3.1.16, 2.3.1.9). Catalysed by acetyl-CoA C-acetyltransferase: D3Y57_02235, D3Y57_03970, D3Y57_05350, D3Y57_11390; acetyl-CoA acyltransferase: D3Y57_03615, D3Y57_08745, D3Y57_15400, D3Y57_15435.
- Acetoacetyl-CoA + Acetyl-CoA <=> (S)-3-Hydroxy-3-methylglutaryl-CoA. (S)-3-Hydroxy-3-methylglutaryl-CoA + CoA <=> Acetyl-CoA + H2O + Acetoacetyl-CoA (R01978, EC 2.3.3.10). Catalysed by hydroxymethylglutaryl-CoA synthase: D3Y57_02230, D3Y57_03975.
- 2-Phosphoglycolate <=> Glycolate. 2-Phosphoglycolate + H2O <=> Glycolate + Orthophosphate (R01334, EC 3.1.3.18). Catalysed by phosphoglycolate phosphatase: D3Y57_10685, D3Y57_17305.
- Hydrogen peroxide <=> Oxygen. 2 Hydrogen peroxide <=> Oxygen + 2 H2O (R00009, EC 1.11.1.6). Catalysed by catalase: D3Y57_14635.
- Glycine <=> L-Serine. 5,10-Methylenetetrahydrofolate + Glycine + H2O <=> Tetrahydrofolate + L-Serine (R00945, EC 2.1.2.1). Catalysed by glycine hydroxymethyltransferase: D3Y57_08355.
- Glycine <=> Ammonia. Glycine + Tetrahydrofolate + NAD+ <=> 5,10-Methylenetetrahydrofolate + Ammonia + CO2 + NADH + H+ (R01221, EC 1.4.1.27). Catalysed by glycine cleavage system P protein (glycine dehydrogenase) subunit 1: D3Y57_16550; dihydrolipoyl dehydrogenase: lpdA (D3Y57_09115), lpdA (D3Y57_17515); glycine cleavage system T protein (aminomethyltransferase): gcvT (D3Y57_16540); glycine cleavage system H protein: gcvH (D3Y57_16545).
- Demethylmenaquinol <=> Menaquinol. Demethylmenaquinol + S-Adenosyl-L-methionine <=> Menaquinol + S-Adenosyl-L-homocysteine (R09736, EC 2.1.1.163). Catalysed by demethylmenaquinone methyltransferase / 2-methoxy-6-polyprenyl-1,4-benzoquinol methylase: D3Y57_08285.
- D-Fructose 6-phosphate <=> D-Mannose 6-phosphate. D-Mannose 6-phosphate <=> D-Fructose 6-phosphate (R00772, EC 5.3.1.8). Catalysed by mannose-6-phosphate isomerase: D3Y57_00045, D3Y57_16135.
- D-Mannose 1-phosphate <=> GDP-mannose. GTP + D-Mannose 1-phosphate <=> Diphosphate + GDP-mannose (R00885, EC 2.7.7.13). Catalysed by mannose-1-phosphate guanylyltransferase: D3Y57_14450.
- Glycine <=> 5-Aminolevulinate. Succinyl-CoA + Glycine <=> 5-Aminolevulinate + CoA + CO2 (R00830, EC 2.3.1.37). Catalysed by 5-aminolevulinate synthase: hemA (D3Y57_08330).
- Anthraniloyl-CoA <=> 2-Methylquinolin-4-ol. Anthraniloyl-CoA + 2 Malonyl-CoA <=> 2-Methylquinolin-4-ol + 3 CO2 + 3 CoA (R12049, EC 2.3.1.-). Catalysed by acyl carrier protein: D3Y57_09260, D3Y57_18820.
- Indoleglycerol phosphate <=> Indole. Indoleglycerol phosphate <=> Indole + D-Glyceraldehyde 3-phosphate (R02340, EC 4.2.1.20). Catalysed by tryptophan synthase alpha chain: D3Y57_18785; tryptophan synthase beta chain: trpB.
- L-Methionine <=> S-Adenosyl-L-methionine. Orthophosphate + Diphosphate + S-Adenosyl-L-methionine <=> ATP + L-Methionine + H2O (R00177, EC 2.5.1.6). Catalysed by S-adenosylmethionine synthetase: D3Y57_14640.
- L-Serine <=> O-Acetyl-L-serine. L-Serine + Acetyl-CoA <=> O-Acetyl-L-serine + CoA (R00586, EC 2.3.1.30). Catalysed by serine O-acetyltransferase: D3Y57_08150, D3Y57_17245.
- Canthaxanthin <=> Phoenicoxanthin. Canthaxanthin + 2 Reduced ferredoxin + H+ + Oxygen <=> Phoenicoxanthin + 2 Oxidized ferredoxin + H2O (R07568, EC 1.14.15.24). Catalysed by beta-carotene 3-hydroxylase: D3Y57_11885.
- Phoenicoxanthin <=> Astaxanthin. Phoenicoxanthin + 2 Reduced ferredoxin + H+ + Oxygen <=> Astaxanthin + 2 Oxidized ferredoxin + H2O (R07572, EC 1.14.15.24). Catalysed by beta-carotene 3-hydroxylase: D3Y57_11885.
- L-Arogenate <=> L-Tyrosine. L-Arogenate + NAD+ <=> L-Tyrosine + CO2 + NADH + H+ (R00732, EC 1.3.1.43). Catalysed by cyclohexadieny/prephenate dehydrogenase: D3Y57_12500.
- L-Arogenate <=> L-Phenylalanine. L-Arogenate <=> L-Phenylalanine + H2O + CO2 (R00691, EC 4.2.1.51). Catalysed by prephenate dehydratase: D3Y57_13160.
